# Nitrogen cycle - Microlunatus sp. Gsoil 973
KEGG pathway micg01310
Organism: Microlunatus sp. Gsoil 973 (Prokaryotes > Bacteria > Actinomycetota > Microlunatus)
Derived from the reference map by orthology, which does not show that the pathway is active here.
Class: Pathway map

[Dissimilatory nitrate reduction, nitrate => ammonia (module M00530, complete in this genome)]
Step 1: Nitrate => Nitrite. Nitrite + Acceptor + H2O <=> Nitrate + Reduced acceptor (R00798, EC 1.7.99.-). Catalysed by assimilatory nitrate reductase electron transfer subunit: GJV80_19755; nitrate reductase / nitrite oxidoreductase, alpha subunit: GJV80_14430; nitrate reductase / nitrite oxidoreductase, beta subunit: narH (GJV80_14435); assimilatory nitrate reductase catalytic subunit: GJV80_19760; nitrate reductase gamma subunit: narI (GJV80_14445). Alternatively: Nitrate + Hydroquinone <=> Nitrite + Quinone + H2O (R09497, EC 1.7.5.1). Catalysed by nitrate reductase / nitrite oxidoreductase, alpha subunit: GJV80_14430; nitrate reductase / nitrite oxidoreductase, beta subunit: narH; nitrate reductase gamma subunit: narI.
Step 2: Nitrite => Ammonia. Ammonia + 3 NAD+ + 2 H2O <=> Nitrite + 3 NADH + 3 H+ (R00787, EC 1.7.1.15). Catalysed by nitrite reductase (NADH) large subunit: nirB (GJV80_19770); nitrite reductase (NADH) small subunit: nirD (GJV80_19750).

[Denitrification, nitrate => nitrogen (module M00529, partly present)]
Step 1: Nitrate => Nitrite. Reaction R00798 (GJV80_19755, GJV80_14430, narH, GJV80_19760, narI), as in step 1 of module M00530.
Step 2: Nitrite => Nitric oxide. Nitric oxide + H2O + Ferricytochrome c <=> Nitrite + Ferrocytochrome c + H+ (R00783, EC 1.7.2.1). Catalysed by nitrite reductase (NO-forming): GJV80_00485. Alternatively: Nitric oxide + H2O + Oxidized azurin <=> Nitrite + Reduced azurin + H+ (R00785, EC 1.7.2.1). Catalysed by nitrite reductase (NO-forming): GJV80_00485.
Step 3: Nitric oxide => Nitrous oxide. Reaction R00294. No gene is listed for this step.
Step 4: Nitrous oxide => Nitrogen. Reaction R02804. No gene is listed for this step.

[Modules complete in this genome]
* Dissimilatory nitrate reduction, nitrate => ammonia (M00530)
